A KEGG organism pathway
Organism: Oceanimonas sp. AH20CE76 (Prokaryotes > Bacteria > other Gammaproteobacteria > Oceanimonas)
Genes are placed on KEGG's reference pathway by orthology. The organism may not use every step.
Only part of this genome's gene assignments is listed here.

Reaction sequence 1 (genes listed for only part of it):
1) Oxaloacetate + Propanoyl-CoA <=> 2-Methylcitrate. 2-Methylcitrate + CoA <=> Propanoyl-CoA + Oxaloacetate + H2O (R00931, EC 2.3.3.5). Catalysed by 2-methylcitrate synthase: prpC (N2M06_08225).
2) 2-Methylcitrate <=> 2-Methyl-trans-aconitate. 2-Methylcitrate <=> 2-Methyl-trans-aconitate + H2O (R11263, EC 4.2.1.117). Catalysed by 2-methylcitrate dehydratase (2-methyl-trans-aconitate forming): acnD (N2M06_08220).
3) 2-Methyl-trans-aconitate <=> (Z)-But-2-ene-1,2,3-tricarboxylate (R11264, EC 5.3.3.-). Catalysed by 2-methylaconitate isomerase: prpF (N2M06_08215).
4) (Z)-But-2-ene-1,2,3-tricarboxylate <=> (2S,3R)-3-Hydroxybutane-1,2,3-tricarboxylate. (2S,3R)-3-Hydroxybutane-1,2,3-tricarboxylate <=> (Z)-But-2-ene-1,2,3-tricarboxylate + H2O (R04425, EC 4.2.1.99). Catalysed by aconitate hydratase 2 / 2-methylisocitrate dehydratase: acnB (N2M06_03270).
5) (2S,3R)-3-Hydroxybutane-1,2,3-tricarboxylate <=> Succinate. (2S,3R)-3-Hydroxybutane-1,2,3-tricarboxylate <=> Pyruvate + Succinate (R00409, EC 4.1.3.30). Catalysed by methylisocitrate lyase: prpB (N2M06_08230).
6) Succinate <=> Fumarate. Quinone + Succinate <=> Hydroquinone + Fumarate (R02164, EC 1.3.5.1). Catalysed by succinate dehydrogenase flavoprotein subunit: sdhA (N2M06_09000); succinate dehydrogenase membrane anchor subunit: sdhD (N2M06_09005); succinate dehydrogenase flavoprotein subunit: frdA (N2M06_12350); succinate dehydrogenase subunit D: frdD (N2M06_12335).
7) Fumarate <=> (S)-Malate. Reaction R01082.
8) (S)-Malate <=> Oxaloacetate. (S)-Malate + NAD+ <=> Oxaloacetate + NADH + H+ (R00342, EC 1.1.1.37). Catalysed by malate dehydrogenase: mdh (N2M06_03355).

Reaction sequence 2 (genes listed for only part of it):
1) L-Aspartate <=> 4-Phospho-L-aspartate. ATP + L-Aspartate <=> ADP + 4-Phospho-L-aspartate (R00480, EC 2.7.2.4). Catalysed by bifunctional aspartokinase / homoserine dehydrogenase 1: thrA (N2M06_10450).
2) 4-Phospho-L-aspartate <=> L-Aspartate 4-semialdehyde. L-Aspartate 4-semialdehyde + Orthophosphate + NADP+ <=> 4-Phospho-L-aspartate + NADPH + H+ (R02291, EC 1.2.1.11). Catalysed by aspartate-semialdehyde dehydrogenase: asd (N2M06_04640).
3) L-Aspartate 4-semialdehyde <=> L-2,4-Diaminobutanoate. L-Glutamate + L-Aspartate 4-semialdehyde <=> 2-Oxoglutarate + L-2,4-Diaminobutanoate (R06977, EC 2.6.1.76). Catalysed by diaminobutyrate-2-oxoglutarate transaminase: ectB (N2M06_06530).
4) L-2,4-Diaminobutanoate <=> N(gamma)-Acetyldiaminobutyrate. L-2,4-Diaminobutanoate + Acetyl-CoA <=> N(gamma)-Acetyldiaminobutyrate + CoA (R06978, EC 2.3.1.178). Catalysed by L-2,4-diaminobutyric acid acetyltransferase: ectA (N2M06_06525).
5) N(gamma)-Acetyldiaminobutyrate <=> Ectoine. Reaction R06979.

Reaction sequence 3 (genes listed for only part of it):
1) D-Fructose 6-phosphate + D-Glyceraldehyde 3-phosphate <=> D-Erythrose 4-phosphate + D-Xylulose 5-phosphate (R01067, EC 2.2.1.1). Catalysed by transketolase: tkt (N2M06_05885).
2) D-Erythrose 4-phosphate + D-Fructose 6-phosphate <=> Sedoheptulose 7-phosphate + D-Glyceraldehyde 3-phosphate. Sedoheptulose 7-phosphate + D-Glyceraldehyde 3-phosphate <=> D-Erythrose 4-phosphate + D-Fructose 6-phosphate (R08575, EC 2.2.1.2). Catalysed by transaldolase: tal (N2M06_05395).
3) Sedoheptulose 7-phosphate + D-Glyceraldehyde 3-phosphate <=> D-Ribose 5-phosphate + D-Xylulose 5-phosphate (R01641, EC 2.2.1.1). Catalysed by transketolase: tkt.
4) D-Xylulose 5-phosphate <=> D-Ribulose 5-phosphate. Reaction R01529.
5) D-Ribulose 5-phosphate <=> D-Ribose 5-phosphate. D-Ribose 5-phosphate <=> D-Ribulose 5-phosphate (R01056, EC 5.3.1.6). Catalysed by ribose 5-phosphate isomerase A: rpiA (N2M06_10395).

Reaction sequence 4:
1) Sulfate <=> Adenylyl sulfate. ATP + Sulfate <=> Diphosphate + Adenylyl sulfate (R00529, EC 2.7.7.4). Catalysed by bifunctional enzyme CysN/CysC: cysN (N2M06_07205); sulfate adenylyltransferase subunit 2: cysD (N2M06_07215).
2) Adenylyl sulfate <=> 3'-Phosphoadenylyl sulfate. ATP + Adenylyl sulfate <=> ADP + 3'-Phosphoadenylyl sulfate (R00509, EC 2.7.1.25). Catalysed by bifunctional enzyme CysN/CysC: cysN.
3) 3'-Phosphoadenylyl sulfate <=> Sulfite. Thioredoxin + 3'-Phosphoadenylyl sulfate <=> Thioredoxin disulfide + Sulfite + Adenosine 3',5'-bisphosphate (R02021, EC 1.8.4.8). Catalysed by phosphoadenosine phosphosulfate reductase: N2M06_14760.
4) Sulfite <=> Hydrogen sulfide. Hydrogen sulfide + 3 NADP+ + 3 H2O <=> Sulfite + 3 NADPH + 3 H+ (R00858, EC 1.8.1.2). Catalysed by sulfite reductase (NADPH) hemoprotein beta-component: cysI (N2M06_14765).

Reaction sequence 5 (genes listed for only part of it):
1) beta-D-Glucose 6-phosphate <=> D-Glucono-1,5-lactone 6-phosphate. Reaction R02736 or R10907.
2) D-Glucono-1,5-lactone 6-phosphate <=> 6-Phospho-D-gluconate. Reaction R02035.
3) 6-Phospho-D-gluconate <=> D-Ribulose 5-phosphate. Reaction R01528 or R10221.
4) D-Ribulose 5-phosphate <=> D-Xylulose 5-phosphate. Reaction R01529.
5) From the product of step 3: D-Ribulose 5-phosphate <=> D-Ribose 5-phosphate. Reaction R01056 (rpiA), as in step 5 of reaction sequence 3.
6) D-Ribose 5-phosphate + D-Xylulose 5-phosphate <=> Sedoheptulose 7-phosphate + D-Glyceraldehyde 3-phosphate. Reaction R01641 (tkt), as in step 3 of reaction sequence 3.
7) Sedoheptulose 7-phosphate + D-Glyceraldehyde 3-phosphate <=> D-Erythrose 4-phosphate + D-Fructose 6-phosphate. Reaction R08575 (tal), as in step 2 of reaction sequence 3.
8) D-Erythrose 4-phosphate + D-Xylulose 5-phosphate <=> D-Fructose 6-phosphate + D-Glyceraldehyde 3-phosphate. Reaction R01067 (tkt), as in step 1 of reaction sequence 3.
9) D-Fructose 6-phosphate <=> alpha-D-Glucose 6-phosphate. alpha-D-Glucose 6-phosphate <=> D-Fructose 6-phosphate (R13199, EC 5.3.1.9). Catalysed by glucose-6-phosphate isomerase: pgi (N2M06_03775).
10) alpha-D-Glucose 6-phosphate <=> beta-D-Glucose 6-phosphate (R02739, EC 5.3.1.9). Catalysed by glucose-6-phosphate isomerase: pgi.

Reaction sequence 6 (genes listed for only part of it):
1) Phosphoenolpyruvate <=> Oxaloacetate. Orthophosphate + Oxaloacetate <=> H2O + Phosphoenolpyruvate + CO2 (R00345, EC 4.1.1.31). Catalysed by phosphoenolpyruvate carboxylase: ppc (N2M06_01510).
2) Oxaloacetate <=> L-Aspartate. Reaction R00355.
3) L-Aspartate <=> Oxaloacetate. Reaction R00355.
4) Oxaloacetate <=> Phosphoenolpyruvate. ATP + Oxaloacetate <=> ADP + Phosphoenolpyruvate + CO2 (R00341, EC 4.1.1.49). Catalysed by phosphoenolpyruvate carboxykinase (ATP): pckA (N2M06_14905).

Further reactions:
  Acetyl-CoA <=> Malonyl-CoA. ATP + Acetyl-CoA + HCO3- <=> ADP + Orthophosphate + Malonyl-CoA (R00742, EC 6.4.1.2). Catalysed by acetyl-CoA carboxylase, biotin carboxylase subunit: accC (N2M06_12205); acetyl-CoA carboxylase carboxyl transferase subunit beta: accD (N2M06_09445); acetyl-CoA carboxylase biotin carboxyl carrier protein: accB (N2M06_12200).
  3-Hydroxypropionyl-CoA <=> Propenoyl-CoA. 3-Hydroxypropionyl-CoA <=> Propenoyl-CoA + H2O (R03045, EC 4.2.1.17). Catalysed by 3-hydroxyacyl-CoA dehydrogenase / enoyl-CoA hydratase / 3-hydroxybutyryl-CoA epimerase: fadJ (N2M06_09300); 3-hydroxyacyl-CoA dehydrogenase / enoyl-CoA hydratase / 3-hydroxybutyryl-CoA epimerase / enoyl-CoA isomerase: fadB (N2M06_15715).
  Crotonoyl-CoA <=> (S)-3-Hydroxybutanoyl-CoA. (S)-3-Hydroxybutanoyl-CoA <=> Crotonoyl-CoA + H2O (R03026, EC 4.2.1.17). Catalysed by 3-hydroxyacyl-CoA dehydrogenase / enoyl-CoA hydratase / 3-hydroxybutyryl-CoA epimerase: fadJ; 3-hydroxyacyl-CoA dehydrogenase / enoyl-CoA hydratase / 3-hydroxybutyryl-CoA epimerase / enoyl-CoA isomerase: fadB.
  (S)-3-Hydroxybutanoyl-CoA <=> Acetoacetyl-CoA. (S)-3-Hydroxybutanoyl-CoA + NAD+ <=> Acetoacetyl-CoA + NADH + H+ (R01975, EC 1.1.1.35). Catalysed by 3-hydroxyacyl-CoA dehydrogenase / enoyl-CoA hydratase / 3-hydroxybutyryl-CoA epimerase: fadJ; 3-hydroxyacyl-CoA dehydrogenase / enoyl-CoA hydratase / 3-hydroxybutyryl-CoA epimerase / enoyl-CoA isomerase: fadB.
  Acetoacetyl-CoA <=> Acetyl-CoA. 2 Acetyl-CoA <=> CoA + Acetoacetyl-CoA (R00238, EC 2.3.1.16, 2.3.1.9). Catalysed by acetyl-CoA C-acetyltransferase: N2M06_03390; acetyl-CoA acyltransferase: fadI (N2M06_09305), fadA (N2M06_15720).
  Succinate <=> Succinyl-CoA. ATP + Succinate + CoA <=> ADP + Orthophosphate + Succinyl-CoA (R00405, EC 6.2.1.5). Catalysed by succinyl-CoA synthetase alpha subunit: sucD (N2M06_08975); succinyl-CoA synthetase beta subunit: sucC (N2M06_08980).
  Isocitrate <=> cis-Aconitate. Isocitrate <=> cis-Aconitate + H2O (R01900, EC 4.2.1.3). Catalysed by aconitate hydratase 2 / 2-methylisocitrate dehydratase: acnB.
  cis-Aconitate <=> Citrate. Citrate <=> cis-Aconitate + H2O (R01325, EC 4.2.1.3). Catalysed by aconitate hydratase 2 / 2-methylisocitrate dehydratase: acnB.
  Oxaloacetate + Acetyl-CoA <=> Citrate. Citrate + CoA <=> Acetyl-CoA + H2O + Oxaloacetate (R00351, EC 2.3.3.5). Catalysed by 2-methylcitrate synthase: prpC.
  2-Oxoglutarate <=> L-Glutamate. L-Glutamate + NADP+ + H2O <=> 2-Oxoglutarate + Ammonia + NADPH + H+ (R00248, EC 1.4.1.13, 1.4.1.4). Catalysed by glutamate dehydrogenase (NADP+): gdhA (N2M06_00260); glutamate synthase (NADPH) large chain: gltB (N2M06_14595).
  D-Glyceraldehyde 3-phosphate <=> Glycerone phosphate (R01015, EC 5.3.1.1). Catalysed by triosephosphate isomerase (TIM): tpiA (N2M06_07460).
  D-Fructose 1,6-bisphosphate <=> D-Fructose 6-phosphate. D-Fructose 1,6-bisphosphate + H2O <=> D-Fructose 6-phosphate + Orthophosphate (R00762, EC 3.1.3.11). Catalysed by fructose-1,6-bisphosphatase II: glpX (N2M06_15350); fructose-1,6-bisphosphatase I: fbp (N2M06_09020).
  5-Aminopentanoate <=> 5-Oxopentanoate. 5-Aminopentanoate + 2-Oxoglutarate <=> 5-Oxopentanoate + L-Glutamate (R02274, EC 2.6.1.48). Catalysed by 4-aminobutyrate aminotransferase / (S)-3-amino-2-methylpropionate transaminase / 5-aminovalerate transaminase: gabT (N2M06_04210).
  Glutarate + 2-Oxoglutarate <=> (S)-2-Hydroxyglutarate + Succinate. Glutarate + 2-Oxoglutarate + Oxygen <=> (S)-2-Hydroxyglutarate + Succinate + CO2 (R12216, EC 1.14.11.64). Catalysed by glutarate dioxygenase: glaH (N2M06_01385).
  (S)-2-Hydroxyglutarate <=> 2-Oxoglutarate. (S)-2-Hydroxyglutarate + Quinone <=> 2-Oxoglutarate + Hydroquinone (R12217, EC 1.1.5.13). Catalysed by (S)-2-hydroxyglutarate dehydrogenase: lhgO (N2M06_01380).
  Glycine <=> L-Serine. 5,10-Methylenetetrahydrofolate + Glycine + H2O <=> Tetrahydrofolate + L-Serine (R00945, EC 2.1.2.1). Catalysed by glycine hydroxymethyltransferase: glyA (N2M06_12155).
  D-Glycerate <=> 2-Phospho-D-glycerate. D-Glycerate + ATP <=> 2-Phospho-D-glycerate + ADP (R08572, EC 2.7.1.165). Catalysed by glycerate 2-kinase: N2M06_15295.
  5-Carboxy-2-pentenoyl-CoA <=> (3S)-3-Hydroxyadipyl-CoA. 5-Carboxy-2-pentenoyl-CoA + H2O <=> (3S)-3-Hydroxyadipyl-CoA (R06942, EC 4.2.1.17). Catalysed by 3-hydroxyacyl-CoA dehydrogenase / enoyl-CoA hydratase / 3-hydroxybutyryl-CoA epimerase: fadJ; 3-hydroxyacyl-CoA dehydrogenase / enoyl-CoA hydratase / 3-hydroxybutyryl-CoA epimerase / enoyl-CoA isomerase: fadB.
  (3S)-3-Hydroxyadipyl-CoA <=> 3-Oxoadipyl-CoA. (3S)-3-Hydroxyadipyl-CoA + NAD+ <=> 3-Oxoadipyl-CoA + NADH + H+ (R06941, EC 1.1.1.35). Catalysed by 3-hydroxyacyl-CoA dehydrogenase / enoyl-CoA hydratase / 3-hydroxybutyryl-CoA epimerase: fadJ; 3-hydroxyacyl-CoA dehydrogenase / enoyl-CoA hydratase / 3-hydroxybutyryl-CoA epimerase / enoyl-CoA isomerase: fadB.
  3-Oxoadipyl-CoA <=> Succinyl-CoA. Succinyl-CoA + Acetyl-CoA <=> CoA + 3-Oxoadipyl-CoA (R00829, EC 2.3.1.16). Catalysed by acetyl-CoA acyltransferase: fadI, fadA.
  Acetyl phosphate <=> Acetyl-CoA. Acetyl-CoA + Orthophosphate <=> CoA + Acetyl phosphate (R00230, EC 2.3.1.8). Catalysed by phosphate acetyltransferase: pta (N2M06_12320).
  Acetate <=> Acetyl-CoA. ATP + Acetate + CoA <=> AMP + Diphosphate + Acetyl-CoA (R00235, EC 6.2.1.1). Catalysed by acetyl-CoA synthetase: acs (N2M06_12190).
  10-Formyltetrahydrofolate <=> 5,10-Methenyltetrahydrofolate. 5,10-Methenyltetrahydrofolate + H2O <=> 10-Formyltetrahydrofolate + H+ (R01655, EC 3.5.4.9). Catalysed by methylenetetrahydrofolate dehydrogenase (NADP+) / methenyltetrahydrofolate cyclohydrolase: folD (N2M06_05535).
  5,10-Methenyltetrahydrofolate <=> 5,10-Methylenetetrahydrofolate. 5,10-Methylenetetrahydrofolate + NADP+ <=> 5,10-Methenyltetrahydrofolate + NADPH (R01220, EC 1.5.1.5). Catalysed by methylenetetrahydrofolate dehydrogenase (NADP+) / methenyltetrahydrofolate cyclohydrolase: folD.
  5,10-Methylenetetrahydrofolate <=> 5-Methyltetrahydrofolate. 5-Methyltetrahydrofolate + NAD+ <=> 5,10-Methylenetetrahydrofolate + NADH + H+ (R07168, EC 1.5.1.54). Catalysed by methylenetetrahydrofolate reductase (NADH): metF (N2M06_01395).
  (2R)-3-Sulfolactate <=> 3-Sulfopyruvate. (2R)-3-Sulfolactate + NAD+ <=> 3-Sulfopyruvate + NADH + H+ (R07136, EC 1.1.1.37). Catalysed by malate dehydrogenase: mdh.
  D-Fructose 6-phosphate <=> D-Fructose 1,6-bisphosphate. ATP + D-Fructose 6-phosphate <=> ADP + D-Fructose 1,6-bisphosphate (R00756, EC 2.7.1.11). Catalysed by 6-phosphofructokinase 1: pfkA (N2M06_07455).
  Nitrite <=> Nitrate. Nitrite + Acceptor + H2O <=> Nitrate + Reduced acceptor (R00798, EC 1.7.99.-). Catalysed by nitrate reductase (cytochrome): napA (N2M06_06940).
  Nitrite <=> Nitric oxide. Nitric oxide + H2O + Ferricytochrome c <=> Nitrite + Ferrocytochrome c + H+ (R00783, EC 1.7.2.1). Catalysed by nitrite reductase (NO-forming): nirK (N2M06_05430).
  Nitrite <=> Nitric oxide. Nitric oxide + H2O + Oxidized azurin <=> Nitrite + Reduced azurin + H+ (R00785, EC 1.7.2.1). Catalysed by nitrite reductase (NO-forming): nirK.
  Pyruvate <=> Phosphoenolpyruvate. ATP + Pyruvate <=> ADP + Phosphoenolpyruvate (R00200, EC 2.7.1.40). Catalysed by pyruvate kinase: pyk (N2M06_07020).
  Pyruvate <=> Acetyl-CoA. Pyruvate + CoA + NAD+ <=> Acetyl-CoA + CO2 + NADH + H+ (R00209, EC 1.2.1.104). Catalysed by pyruvate dehydrogenase E1 component: aceE (N2M06_03250); dihydrolipoyl dehydrogenase: lpdA (N2M06_03260); pyruvate dehydrogenase E2 component (dihydrolipoyllysine-residue acetyltransferase): aceF (N2M06_03255).
  L-Glutamate <=> L-Glutamine. 2 L-Glutamate + NADP+ <=> L-Glutamine + 2-Oxoglutarate + NADPH + H+ (R00114, EC 1.4.1.13). Catalysed by glutamate synthase (NADPH) large chain: gltB.
  2-Oxoglutarate <=> Succinyl-CoA. 2-Oxoglutarate + CoA + NAD+ <=> Succinyl-CoA + CO2 + NADH + H+ (R08549, EC 1.2.1.105). Catalysed by 2-oxoglutarate dehydrogenase E1 component: sucA (N2M06_08990); dihydrolipoyl dehydrogenase: lpdA; 2-oxoglutarate dehydrogenase E2 component (dihydrolipoamide succinyltransferase): odhB (N2M06_08985).
  4-Aminobutanoate <=> Succinate semialdehyde. 4-Aminobutanoate + 2-Oxoglutarate <=> Succinate semialdehyde + L-Glutamate (R01648, EC 2.6.1.19). Catalysed by 4-aminobutyrate aminotransferase / (S)-3-amino-2-methylpropionate transaminase / 5-aminovalerate transaminase: gabT.
  L-Glutamate <=> L-Glutamyl-tRNA(Glu). tRNA(Glu) + L-Glutamate + ATP <=> L-Glutamyl-tRNA(Glu) + Diphosphate + AMP (R05578, EC 6.1.1.17). Catalysed by glutamyl-tRNA synthetase: gltX (N2M06_12405).
  L-Glutamyl-tRNA(Glu) <=> (S)-4-Amino-5-oxopentanoate. L-Glutamyl-tRNA(Glu) + NADPH + H+ <=> (S)-4-Amino-5-oxopentanoate + tRNA(Glu) + NADP+ (R04109, EC 1.2.1.70). Catalysed by glutamyl-tRNA reductase: hemA (N2M06_11545).
  5-Aminolevulinate <=> Porphobilinogen. 2 5-Aminolevulinate <=> Porphobilinogen + 2 H2O (R00036, EC 4.2.1.24). Catalysed by porphobilinogen synthase: hemB (N2M06_01750).
  Porphobilinogen <=> Hydroxymethylbilane. 4 Porphobilinogen + H2O <=> Hydroxymethylbilane + 4 Ammonia (R00084, EC 2.5.1.61). Catalysed by hydroxymethylbilane synthase: hemC (N2M06_00475).
  Uroporphyrinogen III <=> Precorrin 2. 2 S-Adenosyl-L-methionine + Uroporphyrinogen III <=> 2 S-Adenosyl-L-homocysteine + Precorrin 2 (R03194, EC 2.1.1.107). Catalysed by uroporphyrin-III C-methyltransferase / precorrin-2 dehydrogenase / sirohydrochlorin ferrochelatase: cysG (N2M06_14755).
  Precorrin 2 <=> Sirohydrochlorin. Precorrin 2 + NAD+ <=> Sirohydrochlorin + NADH + H+ (R03947, EC 1.3.1.76). Catalysed by uroporphyrin-III C-methyltransferase / precorrin-2 dehydrogenase / sirohydrochlorin ferrochelatase: cysG.
  D-Ribose 5-phosphate <=> 5-Phospho-alpha-D-ribose 1-diphosphate. ATP + D-Ribose 5-phosphate <=> AMP + 5-Phospho-alpha-D-ribose 1-diphosphate (R01049, EC 2.7.6.1). Catalysed by ribose-phosphate pyrophosphokinase: N2M06_11565.
  L-Serine <=> O-Acetyl-L-serine. L-Serine + Acetyl-CoA <=> O-Acetyl-L-serine + CoA (R00586, EC 2.3.1.30). Catalysed by serine O-acetyltransferase: cysE (N2M06_01240).
  L-Serine <=> 5,10-Methylenetetrahydromethanopterin. L-Serine + 5,6,7,8-Tetrahydromethanopterin <=> 5,10-Methylenetetrahydromethanopterin + Glycine + H2O (R09099, EC 2.1.2.1). Catalysed by glycine hydroxymethyltransferase: glyA.
  2-Phospho-D-glycerate <=> 3-Phospho-D-glycerate (R01518, EC 5.4.2.12). Catalysed by 2,3-bisphosphoglycerate-independent phosphoglycerate mutase: gpmM (N2M06_00870).
  alpha-D-Glucose 6-phosphate <=> beta-D-Fructose 6-phosphate (R02740, EC 5.3.1.9). Catalysed by glucose-6-phosphate isomerase: pgi.
  4-Maleylacetoacetate <=> 4-Fumarylacetoacetate (R03181, EC 5.2.1.2). Catalysed by maleylacetoacetate isomerase: maiA (N2M06_09285).
  S-(Hydroxymethyl)glutathione <=> S-Formylglutathione. S-(Hydroxymethyl)glutathione + NAD+ <=> S-Formylglutathione + NADH + H+ (R06983, EC 1.1.1.284). Catalysed by S-(hydroxymethyl)glutathione dehydrogenase / alcohol dehydrogenase: N2M06_03735.
  S-Formylglutathione <=> Formate. S-Formylglutathione + H2O <=> Formate + Glutathione (R00527, EC 3.1.2.12). Catalysed by S-formylglutathione hydrolase: fghA (N2M06_03740).
  3-Hydroxypimeloyl-CoA <=> 3-Oxopimeloyl-CoA. 3-Hydroxypimeloyl-CoA + NAD+ <=> 3-Oxopimeloyl-CoA + NADH + H+ (R05305, EC 1.1.1.35). Catalysed by 3-hydroxyacyl-CoA dehydrogenase / enoyl-CoA hydratase / 3-hydroxybutyryl-CoA epimerase: fadJ; 3-hydroxyacyl-CoA dehydrogenase / enoyl-CoA hydratase / 3-hydroxybutyryl-CoA epimerase / enoyl-CoA isomerase: fadB.
  3-Oxopimeloyl-CoA <=> Glutaryl-CoA. 3-Oxopimeloyl-CoA + CoA <=> Glutaryl-CoA + Acetyl-CoA (R05586, EC 2.3.1.16). Catalysed by acetyl-CoA acyltransferase: fadI, fadA.
  5-Hydroxyisourate <=> 5-Hydroxy-2-oxo-4-ureido-2,5-dihydro-1H-imidazole-5-carboxylate. 5-Hydroxyisourate + H2O <=> 5-Hydroxy-2-oxo-4-ureido-2,5-dihydro-1H-imidazole-5-carboxylate (R06601, EC 3.5.2.17). Catalysed by 5-hydroxyisourate hydrolase: uraH (N2M06_02695), uraH (N2M06_13020).
  (S)-Allantoin <=> Allantoate. (S)-Allantoin + H2O <=> Allantoate (R02425, EC 3.5.2.5). Catalysed by allantoinase: puuE (N2M06_02700).
  3'-Phosphoadenylyl sulfate <=> Adenylyl sulfate. 3'-Phosphoadenylyl sulfate + H2O <=> Adenylyl sulfate + Orthophosphate (R00508, EC 3.1.3.7). Catalysed by 3'(2'), 5'-bisphosphate nucleotidase: cysQ (N2M06_03770), cysQ (N2M06_14885).
  O-Succinyl-L-homoserine + Hydrogen sulfide <=> L-Homocysteine + Succinate (R01288, EC 2.5.1.48). Catalysed by cystathionine gamma-synthase: metB (N2M06_14875).
  Thiosulfate <=> Sulfite. Thiosulfate + Cyanide ion <=> Sulfite + Thiocyanate (R01931, EC 2.8.1.1). Catalysed by thiosulfate/3-mercaptopyruvate sulfurtransferase: sseA (N2M06_15395); thiosulfate sulfurtransferase: glpE (N2M06_01140).
  D-Glucose 1-phosphate <=> UDP-glucose. UTP + D-Glucose 1-phosphate <=> Diphosphate + UDP-glucose (R00289, EC 2.7.7.9). Catalysed by UTP--glucose-1-phosphate uridylyltransferase: galU (N2M06_10300).
  O-Phospho-L-serine <=> L-Serine. O-Phospho-L-serine + H2O <=> L-Serine + Orthophosphate (R00582, EC 3.1.3.3). Catalysed by phosphoserine phosphatase: serB (N2M06_12925).
  Ethanol <=> Acetaldehyde. Ethanol + NAD+ <=> Acetaldehyde + NADH + H+ (R00754, EC 1.1.1.1). Catalysed by S-(hydroxymethyl)glutathione dehydrogenase / alcohol dehydrogenase: N2M06_03735.
  D-Glucose 1-phosphate <=> alpha-D-Glucose 6-phosphate (R00959, EC 5.4.2.2). Catalysed by phosphoglucomutase: pgm (N2M06_06795).
  Benzoyl phosphate <=> Benzoate. Benzoyl phosphate + H2O <=> Benzoate + Orthophosphate (R01421, EC 3.6.1.7). Catalysed by acylphosphatase: yccX (N2M06_08530).
  Pyridoxamine <=> Pyridoxal. Pyridoxamine + H2O + Oxygen <=> Pyridoxal + Ammonia + Hydrogen peroxide (R01710, EC 1.4.3.5). Catalysed by pyridoxamine 5'-phosphate oxidase: pdxH (N2M06_10470).
  Pyridoxine <=> Pyridoxal. Pyridoxine + Oxygen <=> Pyridoxal + Hydrogen peroxide (R01711, EC 1.4.3.5). Catalysed by pyridoxamine 5'-phosphate oxidase: pdxH.
  L-Homoserine <=> O-Phospho-L-homoserine. ATP + L-Homoserine <=> ADP + O-Phospho-L-homoserine (R01771, EC 2.7.1.39). Catalysed by homoserine kinase: thrB (N2M06_10445).
  O-Phospho-L-homoserine <=> L-Threonine. O-Phospho-L-homoserine + H2O <=> L-Threonine + Orthophosphate (R01466, EC 4.2.3.1). Catalysed by threonine synthase: thrC (N2M06_10440).
  L-Homoserine <=> L-Aspartate 4-semialdehyde. L-Homoserine + NAD+ <=> L-Aspartate 4-semialdehyde + NADH + H+ (R01773, EC 1.1.1.3). Catalysed by bifunctional aspartokinase / homoserine dehydrogenase 1: thrA.
  L-Homoserine <=> L-Aspartate 4-semialdehyde. L-Homoserine + NADP+ <=> L-Aspartate 4-semialdehyde + NADPH + H+ (R01775, EC 1.1.1.3). Catalysed by bifunctional aspartokinase / homoserine dehydrogenase 1: thrA.
  N-Succinyl-LL-2,6-diaminoheptanedioate <=> LL-2,6-Diaminoheptanedioate. N-Succinyl-LL-2,6-diaminoheptanedioate + H2O <=> Succinate + LL-2,6-Diaminoheptanedioate (R02734, EC 3.5.1.18). Catalysed by succinyl-diaminopimelate desuccinylase: dapE (N2M06_05935).
  LL-2,6-Diaminoheptanedioate <=> meso-2,6-Diaminoheptanedioate (R02735, EC 5.1.1.7). Catalysed by diaminopimelate epimerase: dapF (N2M06_00500).
  7-Methyl-3-oxo-6-octenoyl-CoA <=> 5-Methylhex-4-enoyl-CoA + Acetyl-CoA. 7-Methyl-3-oxo-6-octenoyl-CoA + CoA <=> 5-Methylhex-4-enoyl-CoA + Acetyl-CoA (R08091, EC 2.3.1.16). Catalysed by acetyl-CoA acyltransferase: fadI, fadA.
  (2E)-5-Methylhexa-2,4-dienoyl-CoA <=> 3-Hydroxy-5-methylhex-4-enoyl-CoA. (2E)-5-Methylhexa-2,4-dienoyl-CoA + H2O <=> 3-Hydroxy-5-methylhex-4-enoyl-CoA (R08093, EC 4.2.1.17). Catalysed by 3-hydroxyacyl-CoA dehydrogenase / enoyl-CoA hydratase / 3-hydroxybutyryl-CoA epimerase: fadJ; 3-hydroxyacyl-CoA dehydrogenase / enoyl-CoA hydratase / 3-hydroxybutyryl-CoA epimerase / enoyl-CoA isomerase: fadB.
  3-Hydroxy-5-methylhex-4-enoyl-CoA <=> 5-Methyl-3-oxo-4-hexenoyl-CoA. 3-Hydroxy-5-methylhex-4-enoyl-CoA + NAD+ <=> 5-Methyl-3-oxo-4-hexenoyl-CoA + NADH + H+ (R08094, EC 1.1.1.35). Catalysed by 3-hydroxyacyl-CoA dehydrogenase / enoyl-CoA hydratase / 3-hydroxybutyryl-CoA epimerase: fadJ; 3-hydroxyacyl-CoA dehydrogenase / enoyl-CoA hydratase / 3-hydroxybutyryl-CoA epimerase / enoyl-CoA isomerase: fadB.
  5-Methyl-3-oxo-4-hexenoyl-CoA <=> 3-Methylcrotonyl-CoA. 5-Methyl-3-oxo-4-hexenoyl-CoA + CoA <=> 3-Methylcrotonyl-CoA + Acetyl-CoA (R08095, EC 2.3.1.16). Catalysed by acetyl-CoA acyltransferase: fadI, fadA.
  2-Aminoethylphosphonate <=> Phosphonoacetaldehyde. 2-Aminoethylphosphonate + Pyruvate <=> Phosphonoacetaldehyde + L-Alanine (R04152, EC 2.6.1.37). Catalysed by 2-aminoethylphosphonate-pyruvate transaminase: phnW (N2M06_15325).
  O-Phospho-L-serine <=> 3-Phosphonooxypyruvate. O-Phospho-L-serine + 2-Oxoglutarate <=> 3-Phosphonooxypyruvate + L-Glutamate (R04173, EC 2.6.1.52). Catalysed by phosphoserine aminotransferase: serC (N2M06_06685).
  2,3,4,5-Tetrahydrodipicolinate <=> (2S,4S)-4-Hydroxy-2,3,4,5-tetrahydrodipicolinate. 2,3,4,5-Tetrahydrodipicolinate + NAD+ + H2O <=> (2S,4S)-4-Hydroxy-2,3,4,5-tetrahydrodipicolinate + NADH + H+ (R04198, EC 1.17.1.8). Catalysed by 4-hydroxy-tetrahydrodipicolinate reductase: dapB (N2M06_09845).
  2,3,4,5-Tetrahydrodipicolinate <=> (2S,4S)-4-Hydroxy-2,3,4,5-tetrahydrodipicolinate. 2,3,4,5-Tetrahydrodipicolinate + NADP+ + H2O <=> (2S,4S)-4-Hydroxy-2,3,4,5-tetrahydrodipicolinate + NADPH + H+ (R04199, EC 1.17.1.8). Catalysed by 4-hydroxy-tetrahydrodipicolinate reductase: dapB.
  2,3,4,5-Tetrahydrodipicolinate <=> N-Succinyl-2-L-amino-6-oxoheptanedioate. Succinyl-CoA + 2,3,4,5-Tetrahydrodipicolinate + H2O <=> CoA + N-Succinyl-2-L-amino-6-oxoheptanedioate (R04365, EC 2.3.1.117). Catalysed by 2,3,4,5-tetrahydropyridine-2,6-dicarboxylate N-succinyltransferase: dapD (N2M06_10745).
  N-Succinyl-LL-2,6-diaminoheptanedioate <=> N-Succinyl-2-L-amino-6-oxoheptanedioate. N-Succinyl-LL-2,6-diaminoheptanedioate + 2-Oxoglutarate <=> N-Succinyl-2-L-amino-6-oxoheptanedioate + L-Glutamate (R04475, EC 2.6.1.17). Catalysed by acetylornithine/N-succinyldiaminopimelate aminotransferase: N2M06_04115.
  trans-3-Chloro-2-propene-1-ol <=> trans-3-Chloroallyl aldehyde. trans-3-Chloro-2-propene-1-ol + NAD+ <=> trans-3-Chloroallyl aldehyde + NADH + H+ (R05233, EC 1.1.1.1). Catalysed by S-(hydroxymethyl)glutathione dehydrogenase / alcohol dehydrogenase: N2M06_03735.
  cis-3-Chloro-2-propene-1-ol <=> cis-3-Chloroallyl aldehyde. cis-3-Chloro-2-propene-1-ol + NAD+ <=> cis-3-Chloroallyl aldehyde + NADH + H+ (R05234, EC 1.1.1.1). Catalysed by S-(hydroxymethyl)glutathione dehydrogenase / alcohol dehydrogenase: N2M06_03735.
  Benzoylacetyl-CoA <=> Benzoyl-CoA. Benzoylacetyl-CoA + CoA <=> Benzoyl-CoA + Acetyl-CoA (R05506, EC 2.3.1.16). Catalysed by acetyl-CoA acyltransferase: fadI, fadA.
  1-Hydroxymethylnaphthalene <=> 1-Naphthaldehyde. 1-Hydroxymethylnaphthalene + NAD+ <=> 1-Naphthaldehyde + NADH + H+ (R06917, EC 1.1.1.1). Catalysed by S-(hydroxymethyl)glutathione dehydrogenase / alcohol dehydrogenase: N2M06_03735.
  (2-Naphthyl)methanol <=> 2-Naphthaldehyde. (2-Naphthyl)methanol + NAD+ <=> 2-Naphthaldehyde + NADH + H+ (R06927, EC 1.1.1.1). Catalysed by S-(hydroxymethyl)glutathione dehydrogenase / alcohol dehydrogenase: N2M06_03735.
  3,24-Dioxocholest-4-en-26-oyl-CoA <=> 3-Oxochol-4-en-24-oyl-CoA. 3,24-Dioxocholest-4-en-26-oyl-CoA + CoA <=> 3-Oxochol-4-en-24-oyl-CoA + Propanoyl-CoA (R13467, EC 2.3.1.16). Catalysed by acetyl-CoA acyltransferase: fadI, fadA.
  3,22-Dioxochol-4-en-24-oyl-CoA <=> 3-Oxopregnene-20-carboxyl-CoA. 3,22-Dioxochol-4-en-24-oyl-CoA + CoA <=> 3-Oxopregnene-20-carboxyl-CoA + Acetyl-CoA (R13471, EC 2.3.1.16). Catalysed by acetyl-CoA acyltransferase: fadI, fadA.
  3-[(3aS,4S,5R,7aS)-5-Hydroxy-7a-methyl-1-oxooctahydro-1H-inden-4-yl]-3-oxopropanoyl-CoA <=> (3aS,4S,5R,7aS)-5-Hydroxy-7a-methyl-1-oxooctahydro-1H-indene-4-carboxyl-CoA + Acetyl-CoA. 3-[(3aS,4S,5R,7aS)-5-Hydroxy-7a-methyl-1-oxooctahydro-1H-inden-4-yl]-3-oxopropanoyl-CoA + CoA <=> (3aS,4S,5R,7aS)-5-Hydroxy-7a-methyl-1-oxooctahydro-1H-indene-4-carboxyl-CoA + Acetyl-CoA (R13479, EC 2.3.1.16). Catalysed by acetyl-CoA acyltransferase: fadI, fadA.
  9-Carboxy-6-methyl-3,7-dioxononanoyl-CoA <=> 7-Carboxy-4-methyl-5-oxoheptanoyl-CoA. 9-Carboxy-6-methyl-3,7-dioxononanoyl-CoA + CoA <=> 7-Carboxy-4-methyl-5-oxoheptanoyl-CoA + Acetyl-CoA (R13483, EC 2.3.1.16). Catalysed by acetyl-CoA acyltransferase: fadI, fadA.

Other genes on the map:
  torC (N2M06_06380): trimethylamine-N-oxide reductase (cytochrome c), cytochrome c-type subunit TorC [K03532]
  fdx (N2M06_11260): ferredoxin, 2Fe-2S [K04755]

This pathway is Microbial metabolism in diverse environments - Oceanimonas sp. AH20CE76.
KEGG pathway ocj01120
Class: Pathway map

Modules complete in this genome:
  Ectoine biosynthesis, aspartate => ectoine (M00033)
  Pentose phosphate pathway, non-oxidative phase, fructose-6P => ribose-5P (M00007)
  Assimilatory sulfate reduction, sulfate => H2S (M00176)
  Phosphate acetyltransferase-acetate kinase pathway, acetyl-CoA => acetate (M00579)
  CAM (Crassulacean acid metabolism), dark (M00168)
  Methylcitrate cycle (M00982)
